Bacillus anthracis str. Ames SEED model (ModelSEED/ProjectNotebooks): Reactions with no subsystem (part 13 of 22)
Organism: Bacillus anthracis str. Ames
712 reactions and 584 genes.

(continued) peg.5292 and peg.5295 and peg.5297 and peg.5311 and peg.59 and peg.73 and peg.83 and peg.85 and peg.94 and peg.95 and peg.96) or (peg.101 and peg.102 and peg.105 and peg.106 and peg.107 and peg.108 and peg.109 and peg.11 and peg.110 and peg.111 and peg.112 and peg.113 and peg.114 and peg.115 and peg.116 and peg.117 and peg.118 and peg.119 and peg.120 and peg.121 and peg.122 and peg.123 and peg.124 and peg.125 and peg.130 and peg.131 and peg.132 and peg.134 and peg.138 and peg.139 and peg.1996 and peg.2002 and peg.2195 and peg.295 and peg.296 and peg.297 and peg.3120 and peg.33 and peg.3617 and peg.3636 and peg.3648 and peg.3652 and peg.3666 and peg.3674 and peg.368 and peg.3730 and peg.4185 and peg.4198 and peg.4220 and peg.4263 and peg.4277 and peg.4278 and peg.4316 and peg.4318 and peg.4331 and peg.4433 and peg.4434 and peg.4435 and peg.4534 and peg.4537 and peg.4613 and peg.5159 and peg.5292 and peg.5295 and peg.5297 and peg.5311 and peg.59 and peg.73 and peg.83 and peg.85 and peg.94 and peg.95 and peg.96) or (peg.101 and peg.102 and peg.105 and peg.106 and peg.107 and peg.108 and peg.109 and peg.11 and peg.110 and peg.111 and peg.112 and peg.113 and peg.114 and peg.115 and peg.116 and peg.117 and peg.118 and peg.119 and peg.120 and peg.121 and peg.122 and peg.123 and peg.124 and peg.125 and peg.130 and peg.131 and peg.132 and peg.134 and peg.138 and peg.139 and peg.1996 and peg.2002 and peg.2195 and peg.295 and peg.296 and peg.297 and peg.3120 and peg.33 and peg.3617 and peg.3636 and peg.3648 and peg.3652 and peg.3666 and peg.3674 and peg.368 and peg.3730 and peg.4185 and peg.4198 and peg.4220 and peg.4263 and peg.4277 and peg.4278 and peg.4316 and peg.4318 and peg.4331 and peg.4433 and peg.4434 and peg.4435 and peg.4534 and peg.4613 and peg.4918 and peg.5159 and peg.5292 and peg.5295 and peg.5297 and peg.5311 and peg.59 and peg.73 and peg.83 and peg.85 and peg.94 and peg.95 and peg.96) or (peg.101 and peg.102 and peg.105 and peg.106 and peg.107 and peg.108 and peg.109 and peg.11 and peg.110 and peg.111 and peg.112 and peg.113 and peg.114 and peg.115 and peg.116 and peg.117 and peg.118 and peg.119 and peg.120 and peg.121 and peg.122 and peg.123 and peg.124 and peg.125 and peg.130 and peg.131 and peg.132 and peg.134 and peg.138 and peg.139 and peg.1996 and peg.2002 and peg.2195 and peg.295 and peg.296 and peg.297 and peg.3120 and peg.33 and peg.3617 and peg.3636 and peg.3648 and peg.3652 and peg.3666 and peg.3674 and peg.368 and peg.3730 and peg.4185 and peg.4198 and peg.4263 and peg.4277 and peg.4278 and peg.4316 and peg.4318 and peg.4331 and peg.4433 and peg.4434 and peg.4435 and peg.4534 and peg.4537 and peg.4613 and peg.5159 and peg.5292 and peg.5295 and peg.5297 and peg.5311 and peg.59 and peg.73 and peg.83 and peg.85 and peg.90 and peg.94 and peg.95 and peg.96) or (peg.101 and peg.102 and peg.105 and peg.106 and peg.107 and peg.108 and peg.109 and peg.11 and peg.110 and peg.111 and peg.112 and peg.113 and peg.114 and peg.115 and peg.116 and peg.117 and peg.118 and peg.119 and peg.120 and peg.121 and peg.122 and peg.123 and peg.124 and peg.125 and peg.130 and peg.131 and peg.132 and peg.134 and peg.138 and peg.139 and peg.1996 and peg.2002 and peg.2195 and peg.295 and peg.296 and peg.297 and peg.3120 and peg.33 and peg.3617 and peg.3636 and peg.3648 and peg.3652 and peg.3666 and peg.3674 and peg.368 and peg.3730 and peg.4185 and peg.4198 and peg.4263 and peg.4277 and peg.4278 and peg.4316 and peg.4318 and peg.4331 and peg.4433 and peg.4434 and peg.4435 and peg.4534 and peg.4613 and peg.4918 and peg.5159 and peg.5292 and peg.5295 and peg.5297 and peg.5311 and peg.59 and peg.73 and peg.83 and peg.85 and peg.90 and peg.94 and peg.95 and peg.96) or (peg.101 and peg.102 and peg.105 and peg.106 and peg.107 and peg.108 and peg.109 and peg.11 and peg.110 and peg.111 and peg.112 and peg.113 and peg.114 and peg.115 and peg.116 and peg.117 and peg.118 and peg.119 and peg.120 and peg.121 and peg.122 and peg.123 and peg.124 and peg.125 and peg.130 and peg.131 and peg.132 and peg.134 and peg.138 and peg.139 and peg.1996 and peg.2002 and peg.295 and peg.296 and peg.297 and peg.3090 and peg.3120 and peg.33 and peg.3617 and peg.3628 and peg.3636 and peg.3648 and peg.3652 and peg.3666 and peg.3674 and peg.3730 and peg.4143 and peg.4185 and peg.4198 and peg.4263 and peg.4316 and peg.4318 and peg.4331 and peg.4433 and peg.4434 and peg.4435 and peg.4448 and peg.4449 and peg.4451 and peg.4534 and peg.4537 and peg.4613 and peg.5159 and peg.5292 and peg.5295 and peg.5297 and peg.5311 and peg.59 and peg.73 and peg.83 and peg.85 and peg.94 and peg.95 and peg.96) or (peg.101 and peg.102 and peg.105 and peg.106 and peg.107 and peg.108 and peg.109 and peg.11 and peg.110 and peg.111 and peg.112 and peg.113 and peg.114 and peg.115 and peg.116 and peg.117 and peg.118 and peg.119 and peg.120 and peg.121 and peg.122 and peg.123 and peg.124 and peg.125 and peg.130 and peg.131 and peg.132 and peg.134 and peg.138 and peg.139 and peg.1996 and peg.2002 and peg.295 and peg.296 and peg.297 and peg.3090 and peg.3120 and peg.33 and peg.3617 and peg.3628 and peg.3636 and peg.3648 and peg.3652 and peg.3666 and peg.3674 and peg.3730 and peg.4143 and peg.4185 and peg.4198 and peg.4263 and peg.4316 and peg.4318 and peg.4331 and peg.4433 and peg.4434 and peg.4435 and peg.4448 and peg.4449 and peg.4451 and peg.4534 and peg.4613 and peg.4918 and peg.5159 and peg.5292 and peg.5295 and peg.5297 and peg.5311 and peg.59 and peg.73 and peg.83 and peg.85 and peg.94 and peg.95 and peg.96) or (peg.101 and peg.102 and peg.105 and peg.106 and peg.107 and peg.108 and peg.109 and peg.11 and peg.110 and peg.111 and peg.112 and peg.113 and peg.114 and peg.115 and peg.116 and peg.117 and peg.118 and peg.119 and peg.120 and peg.121 and peg.122 and peg.123 and peg.124 and peg.125 and peg.130 and peg.131 and peg.132 and peg.134 and peg.138 and peg.139 and peg.1996 and peg.2002 and peg.295 and peg.296 and peg.297 and peg.3090 and peg.3120 and peg.33 and peg.3617 and peg.3628 and peg.3636 and peg.3648 and peg.3652 and peg.3666 and peg.3674 and peg.3730 and peg.4185 and peg.4198 and peg.4220 and peg.4263 and peg.4316 and peg.4318 and peg.4331 and peg.4433 and peg.4434 and peg.4435 and peg.4448 and peg.4449 and peg.4451 and peg.4534 and peg.4537 and peg.4613 and peg.5159 and peg.5292 and peg.5295 and peg.5297 and peg.5311 and peg.59 and peg.73 and peg.83 and peg.85 and peg.94 and peg.95 and peg.96) or (peg.101 and peg.102 and peg.105 and peg.106 and peg.107 and peg.108 and peg.109 and peg.11 and peg.110 and peg.111 and peg.112 and peg.113 and peg.114 and peg.115 and peg.116 and peg.117 and peg.118 and peg.119 and peg.120 and peg.121 and peg.122 and peg.123 and peg.124 and peg.125 and peg.130 and peg.131 and peg.132 and peg.134 and peg.138 and peg.139 and peg.1996 and peg.2002 and peg.295 and peg.296 and peg.297 and peg.3090 and peg.3120 and peg.33 and peg.3617 and peg.3628 and peg.3636 and peg.3648 and peg.3652 and peg.3666 and peg.3674 and peg.3730 and peg.4185 and peg.4198 and peg.4220 and peg.4263 and peg.4316 and peg.4318 and peg.4331 and peg.4433 and peg.4434 and peg.4435 and peg.4448 and peg.4449 and peg.4451 and peg.4534 and peg.4613 and peg.4918 and peg.5159 and peg.5292 and peg.5295 and peg.5297 and peg.5311 and peg.59 and peg.73 and peg.83 and peg.85 and peg.94 and peg.95 and peg.96) or (peg.101 and peg.102 and peg.105 and peg.106 and peg.107 and peg.108 and peg.109 and peg.11 and peg.110 and peg.111 and peg.112 and peg.113 and peg.114 and peg.115 and peg.116 and peg.117 and peg.118 and peg.119 and peg.120 and peg.121 and peg.122 and peg.123 and peg.124 and peg.125 and peg.130 and peg.131 and peg.132 and peg.134 and peg.138 and peg.139 and peg.1996 and peg.2002 and peg.295 and peg.296 and peg.297 and peg.3090 and peg.3120 and peg.33 and peg.3617 and peg.3628 and peg.3636 and peg.3648 and peg.3652 and peg.3666 and peg.3674 and peg.3730 and peg.4185 and peg.4198 and peg.4263 and peg.4316 and peg.4318 and peg.4331 and peg.4433 and peg.4434 and peg.4435 and peg.4448 and peg.4449 and peg.4451 and peg.4534 and peg.4537 and peg.4613 and peg.5159 and peg.5292 and peg.5295 and peg.5297 and peg.5311 and peg.59 and peg.73 and peg.83 and peg.85 and peg.90 and peg.94 and peg.95 and peg.96) or (peg.101 and peg.102 and peg.105 and peg.106 and peg.107 and peg.108 and peg.109 and peg.11 and peg.110 and peg.111 and peg.112 and peg.113 and peg.114 and peg.115 and peg.116 and peg.117 and peg.118 and peg.119 and peg.120 and peg.121 and peg.122 and peg.123 and peg.124 and peg.125 and peg.130 and peg.131 and peg.132 and peg.134 and peg.138 and peg.139 and peg.1996 and peg.2002 and peg.295 and peg.296 and peg.297 and peg.3090 and peg.3120 and peg.33 and peg.3617 and peg.3628 and peg.3636 and peg.3648 and peg.3652 and peg.3666 and peg.3674 and peg.3730 and peg.4185 and peg.4198 and peg.4263 and peg.4316 and peg.4318 and peg.4331 and peg.4433 and peg.4434 and peg.4435 and peg.4448 and peg.4449 and peg.4451 and peg.4534 and peg.4613 and peg.4918 and peg.5159 and peg.5292 and peg.5295 and peg.5297 and peg.5311 and peg.59 and peg.73 and peg.83 and peg.85 and peg.90 and peg.94 and peg.95 and peg.96) or (peg.101 and peg.102 and peg.105 and peg.106 and peg.107 and peg.108 and peg.109 and peg.11 and peg.110 and peg.111 and peg.112 and peg.113 and peg.114 and peg.115 and peg.116 and peg.117 and peg.118 and peg.119 and peg.120 and peg.121 and peg.122 and peg.123 and peg.124 and peg.125 and peg.130 and peg.131 and peg.132 and peg.134 and peg.138 and peg.139 and peg.1996 and peg.2002 and peg.295 and peg.296 and peg.297 and peg.3090 and peg.3120 and peg.33 and peg.3617 and peg.3636 and peg.3648 and peg.3652 and peg.3666 and peg.3674 and peg.368 and peg.3730 and peg.4143 and peg.4185 and peg.4198 and peg.4263 and peg.4316 and peg.4318 and peg.4331 and peg.4433 and peg.4434 and peg.4435 and peg.4448 and peg.4449 and peg.4451 and peg.4534 and peg.4537 and peg.4613 and peg.5159 and peg.5292 and peg.5295 and peg.5297 and peg.5311 and peg.59 and peg.73 and peg.83 and peg.85 and peg.94 and peg.95 and peg.96) or (peg.101 and peg.102 and peg.105 and peg.106 and peg.107 and peg.108 and peg.109 and peg.11 and peg.110 and peg.111 and peg.112 and peg.113 and peg.114 and peg.115 and peg.116 and peg.117 and peg.118 and peg.119 and peg.120 and peg.121 and peg.122 and peg.123 and peg.124 and peg.125 and peg.130 and peg.131 and peg.132 and peg.134 and peg.138 and peg.139 and peg.1996 and peg.2002 and peg.295 and peg.296 and peg.297 and peg.3090 and peg.3120 and peg.33 and peg.3617 and peg.3636 and peg.3648 and peg.3652 and peg.3666 and peg.3674 and peg.368 and peg.3730 and peg.4143 and peg.4185 and peg.4198 and peg.4263 and peg.4316 and peg.4318 and peg.4331 and peg.4433 and peg.4434 and peg.4435 and peg.4448 and peg.4449 and peg.4451 and peg.4534 and peg.4613 and peg.4918 and peg.5159 and peg.5292 and peg.5295 and peg.5297 and peg.5311 and peg.59 and peg.73 and peg.83 and peg.85 and peg.94 and peg.95 and peg.96) or (peg.101 and peg.102 and peg.105 and peg.106 and peg.107 and peg.108 and peg.109 and peg.11 and peg.110 and peg.111 and peg.112 and peg.113 and peg.114 and peg.115 and peg.116 and peg.117 and peg.118 and peg.119 and peg.120 and peg.121 and peg.122 and peg.123 and peg.124 and peg.125 and peg.130 and peg.131 and peg.132 and peg.134 and peg.138 and peg.139 and peg.1996 and peg.2002 and peg.295 and peg.296 and peg.297 and peg.3090 and peg.3120 and peg.33 and peg.3617 and peg.3636 and peg.3648 and peg.3652 and peg.3666 and peg.3674 and peg.368 and peg.3730 and peg.4185 and peg.4198 and peg.4220 and peg.4263 and peg.4316 and peg.4318 and peg.4331 and peg.4433 and peg.4434 and peg.4435 and peg.4448 and peg.4449 and peg.4451 and peg.4534 and peg.4537 and peg.4613 and peg.5159 and peg.5292 and peg.5295 and peg.5297 and peg.5311 and peg.59 and peg.73 and peg.83 and peg.85 and peg.94 and peg.95 and peg.96) or (peg.101 and peg.102 and peg.105 and peg.106 and peg.107 and peg.108 and peg.109 and peg.11 and peg.110 and peg.111 and peg.112 and peg.113 and peg.114 and peg.115 and peg.116 and peg.117 and peg.118 and peg.119 and peg.120 and peg.121 and peg.122 and peg.123 and peg.124 and peg.125 and peg.130 and peg.131 and peg.132 and peg.134 and peg.138 and peg.139 and peg.1996 and peg.2002 and peg.295 and peg.296 and peg.297 and peg.3090 and peg.3120 and peg.33 and peg.3617 and peg.3636 and peg.3648 and peg.3652 and peg.3666 and peg.3674 and peg.368 and peg.3730 and peg.4185 and peg.4198 and peg.4220 and peg.4263 and peg.4316 and peg.4318 and peg.4331 and peg.4433 and peg.4434 and peg.4435 and peg.4448 and peg.4449 and peg.4451 and peg.4534 and peg.4613 and peg.4918 and peg.5159 and peg.5292 and peg.5295 and peg.5297 and peg.5311 and peg.59 and peg.73 and peg.83 and peg.85 and peg.94 and peg.95 and peg.96) or (peg.101 and peg.102 and peg.105 and peg.106 and peg.107 and peg.108 and peg.109 and peg.11 and peg.110 and peg.111 and peg.112 and peg.113 and peg.114 and peg.115 and peg.116 and peg.117 and peg.118 and peg.119 and peg.120 and peg.121 and peg.122 and peg.123 and peg.124 and peg.125 and peg.130 and peg.131 and peg.132 and peg.134 and peg.138 and peg.139 and peg.1996 and peg.2002 and peg.295 and peg.296 and peg.297 and peg.3090 and peg.3120 and peg.33 and peg.3617 and peg.3636 and peg.3648 and peg.3652 and peg.3666 and peg.3674 and peg.368 and peg.3730 and peg.4185 and peg.4198 and peg.4263 and peg.4316 and peg.4318 and peg.4331 and peg.4433 and peg.4434 and peg.4435 and peg.4448 and peg.4449 and peg.4451 and peg.4534 and peg.4537 and peg.4613 and peg.5159 and peg.5292 and peg.5295 and peg.5297 and peg.5311 and peg.59 and peg.73 and peg.83 and peg.85 and peg.90 and peg.94 and peg.95 and peg.96) or (peg.101 and peg.102 and peg.105 and peg.106 and peg.107 and peg.108 and peg.109 and peg.11 and peg.110 and peg.111 and peg.112 and peg.113 and peg.114 and peg.115 and peg.116 and peg.117 and peg.118 and peg.119 and peg.120 and peg.121 and peg.122 and peg.123 and peg.124 and peg.125 and peg.130 and peg.131 and peg.132 and peg.134 and peg.138 and peg.139 and peg.1996 and peg.2002 and peg.295 and peg.296 and peg.297 and peg.3090 and peg.3120 and peg.33 and peg.3617 and peg.3636 and peg.3648 and peg.3652 and peg.3666 and peg.3674 and peg.368 and peg.3730 and peg.4185 and peg.4198 and peg.4263 and peg.4316 and peg.4318 and peg.4331 and peg.4433 and peg.4434 and peg.4435 and peg.4448 and peg.4449 and peg.4451 and peg.4534 and peg.4613 and peg.4918 and peg.5159 and peg.5292 and peg.5295 and peg.5297 and peg.5311 and peg.59 and peg.73 and peg.83 and peg.85 and peg.90 and peg.94 and peg.95 and peg.96) or (peg.101 and peg.102 and peg.105 and peg.106 and peg.107 and peg.108 and peg.109 and peg.11 and peg.110 and peg.111 and peg.112 and peg.113 and peg.114 and peg.115 and peg.116 and peg.117 and peg.118 and peg.119 and peg.120 and peg.121 and peg.122 and peg.123 and peg.124 and peg.125 and peg.130 and peg.131 and peg.132 and peg.134 and peg.138 and peg.139 and peg.1996 and peg.2002 and peg.295 and peg.296 and peg.297 and peg.3120 and peg.33 and peg.3617 and peg.3628 and peg.3636 and peg.3648 and peg.3652 and peg.3666 and peg.3674 and peg.3730 and peg.4143 and peg.4185 and peg.4198 and peg.4263 and peg.4277 and peg.4278 and peg.4316 and peg.4318 and peg.4331 and peg.4433 and peg.4434 and peg.4435 and peg.4448 and peg.4449 and peg.4451 and peg.4534 and peg.4537 and peg.4613 and peg.5159 and peg.5292 and peg.5295 and peg.5297 and peg.5311 and peg.59 and peg.73 and peg.83 and peg.85 and peg.94 and peg.95 and peg.96) or (peg.101 and peg.102 and peg.105 and peg.106 and peg.107 and peg.108 and peg.109 and peg.11 and peg.110 and peg.111 and peg.112 and peg.113 and peg.114 and peg.115 and peg.116 and peg.117 and peg.118 and peg.119 and peg.120 and peg.121 and peg.122 and peg.123 and peg.124 and peg.125 and peg.130 and peg.131 and peg.132 and peg.134 and peg.138 and peg.139 and peg.1996 and peg.2002 and peg.295 and peg.296 and peg.297 and peg.3120 and peg.33 and peg.3617 and peg.3628 and peg.3636 and peg.3648 and peg.3652 and peg.3666 and peg.3674 and peg.3730 and peg.4143 and peg.4185 and peg.4198 and peg.4263 and peg.4277 and peg.4278 and peg.4316 and peg.4318 and peg.4331 and peg.4433 and peg.4434 and peg.4435 and peg.4448 and peg.4449 and peg.4451 and peg.4534 and peg.4613 and peg.4918 and peg.5159 and peg.5292 and peg.5295 and peg.5297 and peg.5311 and peg.59 and peg.73 and peg.83 and peg.85 and peg.94 and peg.95 and peg.96) or (peg.101 and peg.102 and peg.105 and peg.106 and peg.107 and peg.108 and peg.109 and peg.11 and peg.110 and peg.111 and peg.112 and peg.113 and peg.114 and peg.115 and peg.116 and peg.117 and peg.118 and peg.119 and peg.120 and peg.121 and peg.122 and peg.123 and peg.124 and peg.125 and peg.130 and peg.131 and peg.132 and peg.134 and peg.138 and peg.139 and peg.1996 and peg.2002 and peg.295 and peg.296 and peg.297 and peg.3120 and peg.33 and peg.3617 and peg.3628 and peg.3636 and peg.3648 and peg.3652 and peg.3666 and peg.3674 and peg.3730 and peg.4185 and peg.4198 and peg.4220 and peg.4263 and peg.4277 and peg.4278 and peg.4316 and peg.4318 and peg.4331 and peg.4433 and peg.4434 and peg.4435 and peg.4448 and peg.4449 and peg.4451 and peg.4534 and peg.4537 and peg.4613 and peg.5159 and peg.5292 and peg.5295 and peg.5297 and peg.5311 and peg.59 and peg.73 and peg.83 and peg.85 and peg.94 and peg.95 and peg.96) or (peg.101 and peg.102 and peg.105 and peg.106 and peg.107 and peg.108 and peg.109 and peg.11 and peg.110 and peg.111 and peg.112 and peg.113 and peg.114 and peg.115 and peg.116 and peg.117 and peg.118 and peg.119 and peg.120 and peg.121 and peg.122 and peg.123 and peg.124 and peg.125 and peg.130 and peg.131 and peg.132 and peg.134 and peg.138 and peg.139 and peg.1996 and peg.2002 and peg.295 and peg.296 and peg.297 and peg.3120 and peg.33 and peg.3617 and peg.3628 and peg.3636 and peg.3648 and peg.3652 and peg.3666 and peg.3674 and peg.3730 and peg.4185 and peg.4198 and peg.4220 and peg.4263 and peg.4277 and peg.4278 and peg.4316 and peg.4318 and peg.4331 and peg.4433 and peg.4434 and peg.4435 and peg.4448 and peg.4449 and peg.4451 and peg.4534 and peg.4613 and peg.4918 and peg.5159 and peg.5292 and peg.5295 and peg.5297 and peg.5311 and peg.59 and peg.73 and peg.83 and peg.85 and peg.94 and peg.95 and peg.96) or (peg.101 and peg.102 and peg.105 and peg.106 and peg.107 and peg.108 and peg.109 and peg.11 and peg.110 and peg.111 and peg.112 and peg.113 and peg.114 and peg.115 and peg.116 and peg.117 and peg.118 and peg.119 and peg.120 and peg.121 and peg.122 and peg.123 and peg.124 and peg.125 and peg.130 and peg.131 and peg.132 and peg.134 and peg.138 and peg.139 and peg.1996 and peg.2002 and peg.295 and peg.296 and peg.297 and peg.3120 and peg.33 and peg.3617 and peg.3628 and peg.3636 and peg.3648 and peg.3652 and peg.3666 and peg.3674 and peg.3730 and peg.4185 and peg.4198 and peg.4263 and peg.4277 and peg.4278 and peg.4316 and peg.4318 and peg.4331 and peg.4433 and peg.4434 and peg.4435 and peg.4448 and peg.4449 and peg.4451 and peg.4534 and peg.4537 and peg.4613 and peg.5159 and peg.5292 and peg.5295 and peg.5297 and peg.5311 and peg.59 and peg.73 and peg.83 and peg.85 and peg.90 and peg.94 and peg.95 and peg.96) or (peg.101 and peg.102 and peg.105 and peg.106 and peg.107 and peg.108 and peg.109 and peg.11 and peg.110 and peg.111 and peg.112 and peg.113 and peg.114 and peg.115 and peg.116 and peg.117 and peg.118 and peg.119 and peg.120 and peg.121 and peg.122 and peg.123 and peg.124 and peg.125 and peg.130 and peg.131 and peg.132 and peg.134 and peg.138 and peg.139 and peg.1996 and peg.2002 and peg.295 and peg.296 and peg.297 and peg.3120 and peg.33 and peg.3617 and peg.3628 and peg.3636 and peg.3648 and peg.3652 and peg.3666 and peg.3674 and peg.3730 and peg.4185 and peg.4198 and peg.4263 and peg.4277 and peg.4278 and peg.4316 and peg.4318 and peg.4331 and peg.4433 and peg.4434 and peg.4435 and peg.4448 and peg.4449 and peg.4451 and peg.4534 and peg.4613 and peg.4918 and peg.5159 and peg.5292 and peg.5295 and peg.5297 and peg.5311 and peg.59 and peg.73 and peg.83 and peg.85 and peg.90 and peg.94 and peg.95 and peg.96) or (peg.101 and peg.102 and peg.105 and peg.106 and peg.107 and peg.108 and peg.109 and peg.11 and peg.110 and peg.111 and peg.112 and peg.113 and peg.114 and peg.115 and peg.116 and peg.117 and peg.118 and peg.119 and peg.120 and peg.121 and peg.122 and peg.123 and peg.124 and peg.125 and peg.130 and peg.131 and peg.132 and peg.134 and peg.138 and peg.139 and peg.1996 and peg.2002 and peg.295 and peg.296 and peg.297 and peg.3120 and peg.33 and peg.3617 and peg.3636 and peg.3648 and peg.3652 and peg.3666 and peg.3674 and peg.368 and peg.3730 and peg.4143 and peg.4185 and peg.4198 and peg.4263 and peg.4277 and peg.4278 and peg.4316 and peg.4318 and peg.4331 and peg.4433 and peg.4434 and peg.4435 and peg.4448 and peg.4449 and peg.4451 and peg.4534 and peg.4537 and peg.4613 and peg.5159 and peg.5292 and peg.5295 and peg.5297 and peg.5311 and peg.59 and peg.73 and peg.83 and peg.85 and peg.94 and peg.95 and peg.96) or (peg.101 and peg.102 and peg.105 and peg.106 and peg.107 and peg.108 and peg.109 and peg.11 and peg.110 and peg.111 and peg.112 and peg.113 and peg.114 and peg.115 and peg.116 and peg.117 and peg.118 and peg.119 and peg.120 and peg.121 and peg.122 and peg.123 and peg.124 and peg.125 and peg.130 and peg.131 and peg.132 and peg.134 and peg.138 and peg.139 and peg.1996 and peg.2002 and peg.295 and peg.296 and peg.297 and peg.3120 and peg.33 and peg.3617 and peg.3636 and peg.3648 and peg.3652 and peg.3666 and peg.3674 and peg.368 and peg.3730 and peg.4143 and peg.4185 and peg.4198 and peg.4263 and peg.4277 and peg.4278 and peg.4316 and peg.4318 and peg.4331 and peg.4433 and peg.4434 and peg.4435 and peg.4448 and peg.4449 and peg.4451 and peg.4534 and peg.4613 and peg.4918 and peg.5159 and peg.5292 and peg.5295 and peg.5297 and peg.5311 and peg.59 and peg.73 and peg.83 and peg.85 and peg.94 and peg.95 and peg.96) or (peg.101 and peg.102 and peg.105 and peg.106 and peg.107 and peg.108 and peg.109 and peg.11 and peg.110 and peg.111 and peg.112 and peg.113 and peg.114 and peg.115 and peg.116 and peg.117 and peg.118 and peg.119 and peg.120 and peg.121 and peg.122 and peg.123 and peg.124 and peg.125 and peg.130 and peg.131 and peg.132 and peg.134 and peg.138 and peg.139 and peg.1996 and peg.2002 and peg.295 and peg.296 and peg.297 and peg.3120 and peg.33 and peg.3617 and peg.3636 and peg.3648 and peg.3652 and peg.3666 and peg.3674 and peg.368 and peg.3730 and peg.4185 and peg.4198 and peg.4220 and peg.4263 and peg.4277 and peg.4278 and peg.4316 and peg.4318 and peg.4331 and peg.4433 and peg.4434 and peg.4435 and peg.4448 and peg.4449 and peg.4451 and peg.4534 and peg.4537 and peg.4613 and peg.5159 and peg.5292 and peg.5295 and peg.5297 and peg.5311 and peg.59 and peg.73 and peg.83 and peg.85 and peg.94 and peg.95 and peg.96) or (peg.101 and peg.102 and peg.105 and peg.106 and peg.107 and peg.108 and peg.109 and peg.11 and peg.110 and peg.111 and peg.112 and peg.113 and peg.114 and peg.115 and peg.116 and peg.117 and peg.118 and peg.119 and peg.120 and peg.121 and peg.122 and peg.123 and peg.124 and peg.125 and peg.130 and peg.131 and peg.132 and peg.134 and peg.138 and peg.139 and peg.1996 and peg.2002 and peg.295 and peg.296 and peg.297 and peg.3120 and peg.33 and peg.3617 and peg.3636 and peg.3648 and peg.3652 and peg.3666 and peg.3674 and peg.368 and peg.3730 and peg.4185 and peg.4198 and peg.4220 and peg.4263 and peg.4277 and peg.4278 and peg.4316 and peg.4318 and peg.4331 and peg.4433 and peg.4434 and peg.4435 and peg.4448 and peg.4449 and peg.4451 and peg.4534 and peg.4613 and peg.4918 and peg.5159 and peg.5292 and peg.5295 and peg.5297 and peg.5311 and peg.59 and peg.73 and peg.83 and peg.85 and peg.94 and peg.95 and peg.96) or (peg.101 and peg.102 and peg.105 and peg.106 and peg.107 and peg.108 and peg.109 and peg.11 and peg.110 and peg.111 and peg.112 and peg.113 and peg.114 and peg.115 and peg.116 and peg.117 and peg.118 and peg.119 and peg.120 and peg.121 and peg.122 and peg.123 and peg.124 and peg.125 and peg.130 and peg.131 and peg.132 and peg.134 and peg.138 and peg.139 and peg.1996 and peg.2002 and peg.295 and peg.296 and peg.297 and peg.3120 and peg.33 and peg.3617 and peg.3636 and peg.3648 and peg.3652 and peg.3666 and peg.3674 and peg.368 and peg.3730 and peg.4185 and peg.4198 and peg.4263 and peg.4277 and peg.4278 and peg.4316 and peg.4318 and peg.4331 and peg.4433 and peg.4434 and peg.4435 and peg.4448 and peg.4449 and peg.4451 and peg.4534 and peg.4537 and peg.4613 and peg.5159 and peg.5292 and peg.5295 and peg.5297 and peg.5311 and peg.59 and peg.73 and peg.83 and peg.85 and peg.90 and peg.94 and peg.95 and peg.96) or (peg.101 and peg.102 and peg.105 and peg.106 and peg.107 and peg.108 and peg.109 and peg.11 and peg.110 and peg.111 and peg.112 and peg.113 and peg.114 and peg.115 and peg.116 and peg.117 and peg.118 and peg.119 and peg.120 and peg.121 and peg.122 and peg.123 and peg.124 and peg.125 and peg.130 and peg.131 and peg.132 and peg.134 and peg.138 and peg.139 and peg.1996 and peg.2002 and peg.295 and peg.296 and peg.297 and peg.3120 and peg.33 and peg.3617 and peg.3636 and peg.3648 and peg.3652 and peg.3666 and peg.3674 and peg.368 and peg.3730 and peg.4185 and peg.4198 and peg.4263 and peg.4277 and peg.4278 and peg.4316 and peg.4318 and peg.4331 and peg.4433 and peg.4434 and peg.4435 and peg.4448 and peg.4449 and peg.4451 and peg.4534 and peg.4613 and peg.4918 and peg.5159 and peg.5292 and peg.5295 and peg.5297 and peg.5311 and peg.59 and peg.73 and peg.83 and peg.85 and peg.90 and peg.94 and peg.95 and peg.96) or (peg.101 and peg.102 and peg.105 and peg.106 and peg.107 and peg.108 and peg.109 and peg.11 and peg.110 and peg.111 and peg.112 and peg.113 and peg.114 and peg.115 and peg.116 and peg.117 and peg.118 and peg.119 and peg.120 and peg.121 and peg.122 and peg.123 and peg.124 and peg.125 and peg.130 and peg.131 and peg.132 and peg.134 and peg.138 and peg.139 and peg.1996 and peg.2006 and peg.2195 and peg.295 and peg.296 and peg.297 and peg.3120 and peg.33 and peg.3617 and peg.3628 and peg.3636 and peg.3648 and peg.3652 and peg.3666 and peg.3674 and peg.3702 and peg.3730 and peg.4143 and peg.4185 and peg.4198 and peg.4263 and peg.4316 and peg.4318 and peg.4331 and peg.4433 and peg.4434 and peg.4435 and peg.4534 and peg.4537 and peg.4613 and peg.5159 and peg.5292 and peg.5295 and peg.5297 and peg.5311 and peg.59 and peg.73 and peg.83 and peg.85 and peg.94 and peg.95 and peg.96) or (peg.101 and peg.102 and peg.105 and peg.106 and peg.107 and peg.108 and peg.109 and peg.11 and peg.110 and peg.111 and peg.112 and peg.113 and peg.114 and peg.115 and peg.116 and peg.117 and peg.118 and peg.119 and peg.120 and peg.121 and peg.122 and peg.123 and peg.124 and peg.125 and peg.130 and peg.131 and peg.132 and peg.134 and peg.138 and peg.139 and peg.1996 and peg.2006 and peg.2195 and peg.295 and peg.296 and peg.297 and peg.3120 and peg.33 and peg.3617 and peg.3628 and peg.3636 and peg.3648 and peg.3652 and peg.3666 and peg.3674 and peg.3702 and peg.3730 and peg.4143 and peg.4185 and peg.4198 and peg.4263 and peg.4316 and peg.4318 and peg.4331 and peg.4433 and peg.4434 and peg.4435 and peg.4534 and peg.4613 and peg.4918 and peg.5159 and peg.5292 and peg.5295 and peg.5297 and peg.5311 and peg.59 and peg.73 and peg.83 and peg.85 and peg.94 and peg.95 and peg.96) or (peg.101 and peg.102 and peg.105 and peg.106 and peg.107 and peg.108 and peg.109 and peg.11 and peg.110 and peg.111 and peg.112 and peg.113 and peg.114 and peg.115 and peg.116 and peg.117 and peg.118 and peg.119 and peg.120 and peg.121 and peg.122 and peg.123 and peg.124 and peg.125 and peg.130 and peg.131 and peg.132 and peg.134 and peg.138 and peg.139 and peg.1996 and peg.2006 and peg.2195 and peg.295 and peg.296 and peg.297 and peg.3120 and peg.33 and peg.3617 and peg.3628 and peg.3636 and peg.3648 and peg.3652 and peg.3666 and peg.3674 and peg.3702 and peg.3730 and peg.4185 and peg.4198 and peg.4220 and peg.4263 and peg.4316 and peg.4318 and peg.4331 and peg.4433 and peg.4434 and peg.4435 and peg.4534 and peg.4537 and peg.4613 and peg.5159 and peg.5292 and peg.5295 and peg.5297 and peg.5311 and peg.59 and peg.73 and peg.83 and peg.85 and peg.94 and peg.95 and peg.96) or (peg.101 and peg.102 and peg.105 and peg.106 and peg.107 and peg.108 and peg.109 and peg.11 and peg.110 and peg.111 and peg.112 and peg.113 and peg.114 and peg.115 and peg.116 and peg.117 and peg.118 and peg.119 and peg.120 and peg.121 and peg.122 and peg.123 and peg.124 and peg.125 and peg.130 and peg.131 and peg.132 and peg.134 and peg.138 and peg.139 and peg.1996 and peg.2006 and peg.2195 and peg.295 and peg.296 and peg.297 and peg.3120 and peg.33 and peg.3617 and peg.3628 and peg.3636 and peg.3648 and peg.3652 and peg.3666 and peg.3674 and peg.3702 and peg.3730 and peg.4185 and peg.4198 and peg.4220 and peg.4263 and peg.4316 and peg.4318 and peg.4331 and peg.4433 and peg.4434 and peg.4435 and peg.4534 and peg.4613 and peg.4918 and peg.5159 and peg.5292 and peg.5295 and peg.5297 and peg.5311 and peg.59 and peg.73 and peg.83 and peg.85 and peg.94 and peg.95 and peg.96) or (peg.101 and peg.102 and peg.105 and peg.106 and peg.107 and peg.108 and peg.109 and peg.11 and peg.110 and peg.111 and peg.112 and peg.113 and peg.114 and peg.115 and peg.116 and peg.117 and peg.118 and peg.119 and peg.120 and peg.121 and peg.122 and peg.123 and peg.124 and peg.125 and peg.130 and peg.131 and peg.132 and peg.134 and peg.138 and peg.139 and peg.1996 and peg.2006 and peg.2195 and peg.295 and peg.296 and peg.297 and peg.3120 and peg.33 and peg.3617 and peg.3628 and peg.3636 and peg.3648 and peg.3652 and peg.3666 and peg.3674 and peg.3702 and peg.3730 and peg.4185 and peg.4198 and peg.4263 and peg.4316 and peg.4318 and peg.4331 and peg.4433 and peg.4434